One subsystem of 1352.14893 (emmamglass/ProbioticsAndWomensHealth), a genome-scale metabolic model of an organism or community that the file does not name: 4 reactions and 4 genes.
The model file names no subsystems; reactions are grouped by the subsystem or pathway that their identifiers have in BiGG, VMH, KEGG or MetaCyc, so a group may be only a fragment of its pathway.
The model names genes by KEGG entries, such as efc:EFAU004_02836. These are probably homologs, not this organism's own genes.

1. Biotin:CoA ligase (AMP-forming), EC 6.2.1.11, 6.3.4.10, 6.3.4.11
   BIOT + ATP -> Biotinyl-5-AMP + PPi  (cytosol)
   Genes: efc:EFAU004_02836 or wci:WS105_0555

2. Biotinyl-5'-AMP:apo-[carboxylase] ligase (AMP-forming), EC 6.3.4.10, 6.3.4.11, 6.3.4.15
   Apo-[carboxylase] + Biotinyl-5-AMP <-> AMP + 2 H+ + Holo-[carboxylase]  (cytosol)
   Genes: efc:EFAU004_02836 or wci:WS105_0555

3. 7,8-Diaminononanoate:carbon-dioxide cyclo-ligase, EC 6.3.3.3
   7-8-Diaminononanoate + ATP + CO2 -> Dethiobiotin + ADP + Phosphate + 3 H+  (cytosol)
   Genes: sgl:SG1466

4. Pimelyl-[Acyl-Carrier Protein] Methyl Ester Hydrolase, EC 3.1.1.85
   O-[S-(6-methoxycarbonylhexanoyl)pantetheine-4'-phosphoryl]-L-serine(1-) residue + H2O <-> 7-Hydroxy-7-oxoheptanoyl-[acyl-carrier protein] + Methanol  (cytosol)
   Genes: frc:KX01_1305

Genes: efc:EFAU004_02836, wci:WS105_0555, sgl:SG1466, frc:KX01_1305

Subsystem: Biotin metabolism